One subsystem of Path2Models BMID000000142034, a genome-scale metabolic model of Pseudomonas putida (strain W619): 8 reactions and 10 genes.
The model assigns no subsystems; reactions are grouped by the KEGG pathway of their KEGG reaction, so a group may be only a fragment of its pathway. Arrows are two-way because the pipeline did not curate directions.

1. R05237, EC 1.2.1.3
   H2O + trans-3-Chloroallyl aldehyde <-> 2 H(+) + 3-chloroacrylate  (intracellular)
   Genes: PputW619_0213 or PputW619_0597 or PputW619_2290
   KEGG R05237

2. R05238, EC 1.2.1.3
   H2O + cis-3-Chloroallyl aldehyde <-> 2 H(+) + cis-3-Chloroacrylic acid  (intracellular)
   Genes: PputW619_0213 or PputW619_0597 or PputW619_2290
   KEGG R05238

3. trans-3-Chloro-2-propene-1-ol:NAD+ oxidoreductase, EC 1.1.1.1
   H(+) + NADH(2-) + trans-3-Chloroallyl aldehyde <-> 3-chloroprop-2-en-1-ol + NAD(+)  (intracellular)
   Genes: PputW619_2066 or PputW619_4059
   KEGG R05233

4. cis-3-chloro-2-propene-1-ol:NAD+ oxidoreductase, EC 1.1.1.1
   H(+) + NADH(2-) + cis-3-Chloroallyl aldehyde <-> cis-3-chloroprop-2-en-1-ol + NAD(+)  (intracellular)
   Genes: PputW619_2066 or PputW619_4059
   KEGG R05234

5. Formaldehyde:NAD+ oxidoreductase, EC 1.2.1.22, 1.2.1.24, 1.2.1.3, 1.2.1.32, 1.2.1.46, 1.5.1.12
   H2O + formaldehyde + NAD(+) <-> 2 H(+) + NADH(2-) + formate  (intracellular)
   Genes: PputW619_4879 or MetaCyc_GHHJ_4962_MONOMER
   KEGG R00604

6. Chloroacetaldehyde:NAD+ oxidoreductase, EC 1.2.1.-, 1.2.1.3
   2 H(+) + NADH(2-) + chloroacetate <-> chloroacetaldehyde + H2O + NAD(+)  (intracellular)
   Genes: PputW619_0213 or PputW619_0597 or PputW619_2290 or MetaCyc_GHHJ_2029_MONOMER or MetaCyc_GHHJ_2054_MONOMER
   KEGG R05286

7. 2-chloroethanol:cytochrome c oxidoreductase, EC 1.1.2.8
   2 H(+) + chloroacetaldehyde + 2 ferrocytochrome c <-> 2 ferricytochrome c + 2-chloroethanol  (intracellular)
   Genes: PputW619_2696
   KEGG R05285

8. 2-chloroethanol:cytochrome c oxidoreductase, EC 1.1.2.7
   2 H(+) + 2 a reduced cytochrome cL + chloroacetaldehyde <-> 2-chloroethanol + 2 Cytochrome cL  (intracellular)
   Genes: PputW619_2696
   KEGG R09128

Genes: PputW619_2066, PputW619_4059, PputW619_0213, PputW619_0597, PputW619_2290, PputW619_4879, MetaCyc_GHHJ_4962_MONOMER, PputW619_2696, MetaCyc_GHHJ_2029_MONOMER, MetaCyc_GHHJ_2054_MONOMER

Subsystem: Chloroalkane and chloroalkene degradation